A KEGG organism pathway
Organism: Burkholderia glumae LMG 2196 = ATCC 33617 (Prokaryotes > Bacteria > Betaproteobacteria > Burkholderia)
The steps and any description are KEGG's general ones. This genome's genes are matched to them by orthology.
Only part of this genome's gene assignments is listed here.

Reaction sequence 1:
1) Oxaloacetate + Propanoyl-CoA <=> 2-Methylcitrate. 2-Methylcitrate + CoA <=> Propanoyl-CoA + Oxaloacetate + H2O (R00931, EC 2.3.3.5). Catalysed by 2-methylcitrate synthase: KS03_3756.
2) 2-Methylcitrate => 2-Methyl-trans-aconitate. 2-Methylcitrate <=> 2-Methyl-trans-aconitate + H2O (R11263, EC 4.2.1.117). Catalysed by 2-methylcitrate dehydratase (2-methyl-trans-aconitate forming): acnD (KS03_3757).
3) 2-Methyl-trans-aconitate <=> (Z)-But-2-ene-1,2,3-tricarboxylate (R11264, EC 5.3.3.-). Catalysed by 2-methylaconitate isomerase: prpF (KS03_3758).
* Alternative to steps 2-3: 2-Methylcitrate => (Z)-But-2-ene-1,2,3-tricarboxylate. 2-Methylcitrate <=> (Z)-But-2-ene-1,2,3-tricarboxylate + H2O (R04424, EC 4.2.1.79). Catalysed by 2-methylcitrate dehydratase: prpD (KS03_5098).
4) (Z)-But-2-ene-1,2,3-tricarboxylate <=> (2S,3R)-3-Hydroxybutane-1,2,3-tricarboxylate. (2S,3R)-3-Hydroxybutane-1,2,3-tricarboxylate <=> (Z)-But-2-ene-1,2,3-tricarboxylate + H2O (R04425, EC 4.2.1.99). Catalysed by aconitate hydratase 2 / 2-methylisocitrate dehydratase: acnB (KS03_4466); aconitate hydratase A / 2-methylisocitrate dehydratase: KS03_3991, acnA (KS03_5099).
5) (2S,3R)-3-Hydroxybutane-1,2,3-tricarboxylate <=> Succinate. (2S,3R)-3-Hydroxybutane-1,2,3-tricarboxylate <=> Pyruvate + Succinate (R00409, EC 4.1.3.30). Catalysed by isocitrate/methylisocitrate lyase: aceA (KS03_2207); methylisocitrate lyase: prpB (KS03_3755).
6) Succinate => Fumarate. Quinone + Succinate <=> Hydroquinone + Fumarate (R02164, EC 1.3.5.1). Catalysed by succinate dehydrogenase flavoprotein subunit: sdhA (KS03_5091); succinate dehydrogenase iron-sulfur subunit: KS03_5090, KS03_5209; succinate dehydrogenase cytochrome b subunit: sdhC (KS03_5093); succinate dehydrogenase membrane anchor subunit: sdhD (KS03_5092).
7) Fumarate => (S)-Malate. (S)-Malate <=> Fumarate + H2O (R01082, EC 4.2.1.2). Catalysed by fumarate hydratase, class I: KS03_3310; fumarate hydratase, class II: fumC (KS03_1855).
8) (S)-Malate => Oxaloacetate. (S)-Malate + NAD+ <=> Oxaloacetate + NADH + H+ (R00342, EC 1.1.1.37). Catalysed by malate dehydrogenase: mdh (KS03_5095).

Further reactions:
* Propenoyl-CoA <=> 3-Hydroxypropionyl-CoA. 3-Hydroxypropionyl-CoA <=> Propenoyl-CoA + H2O (R03045, EC 4.2.1.17). Catalysed by enoyl-CoA hydratase: KS03_1375.
* 3-Oxopropanoate => Acetyl-CoA. 3-Oxopropanoate + CoA + NAD+ <=> Acetyl-CoA + CO2 + NADH + H+ (R00705, EC 1.2.1.18, 1.2.1.27). Catalysed by malonate-semialdehyde dehydrogenase (acetylating) / methylmalonate-semialdehyde dehydrogenase: mmsA (KS03_2030), mmsA (KS03_5289).
* 3-Oxopropanoate => Acetyl-CoA. 3-Oxopropanoate + CoA + NADP+ <=> Acetyl-CoA + CO2 + NADPH + H+ (R00706, EC 1.2.1.18). Catalysed by malonate-semialdehyde dehydrogenase (acetylating) / methylmalonate-semialdehyde dehydrogenase: mmsA.
* (R)-Methylmalonyl-CoA <=> Succinyl-CoA (R00833, EC 5.4.99.2). Catalysed by methylmalonyl-CoA mutase: KS03_5773.
* Propanoyl-CoA <=> Propionyladenylate. Propionyladenylate + CoA <=> AMP + Propanoyl-CoA (R00926, EC 6.2.1.1). Catalysed by acetyl-CoA synthetase: KS03_2153, acs (KS03_3307), KS03_5290.
* Propionyladenylate <=> Propanoate. ATP + Propanoate <=> Diphosphate + Propionyladenylate (R01354, EC 6.2.1.1). Catalysed by acetyl-CoA synthetase: KS03_2153, acs, KS03_5290.
* Propanoate <=> Propanoyl-CoA. ATP + Propanoate + CoA <=> ADP + Orthophosphate + Propanoyl-CoA (R00920, EC 6.2.1.13). Catalysed by acetate---CoA ligase (ADP-forming): KS03_5263.
* Propanoyl phosphate <=> Propanoyl-CoA. Propanoyl-CoA + Orthophosphate <=> Propanoyl phosphate + CoA (R00921, EC 2.3.1.8). Catalysed by phosphate acetyltransferase: KS03_3890.
* Thiamin diphosphate + 2-Oxobutanoate => 2-(alpha-Hydroxypropyl)thiamine diphosphate. 2-Oxobutanoate + Thiamin diphosphate <=> 2-(alpha-Hydroxypropyl)thiamine diphosphate + CO2 (R10996, EC 1.2.4.4). Catalysed by 2-oxoisovalerate dehydrogenase E1 component subunit alpha: bkdA1 (KS03_3387); 2-oxoisovalerate dehydrogenase E1 component subunit beta: bkdA2 (KS03_3386).
* 2-(alpha-Hydroxypropyl)thiamine diphosphate + Enzyme N6-(lipoyl)lysine <=> Enzyme N6-(S-propyldihydrolipoyl)lysine + Thiamin diphosphate (R10997, EC 1.2.4.4). Catalysed by 2-oxoisovalerate dehydrogenase E1 component subunit alpha: bkdA1; 2-oxoisovalerate dehydrogenase E1 component subunit beta: bkdA2.
* Enzyme N6-(S-propyldihydrolipoyl)lysine => Enzyme N6-(dihydrolipoyl)lysine + Propanoyl-CoA. Propanoyl-CoA + Enzyme N6-(dihydrolipoyl)lysine <=> CoA + Enzyme N6-(S-propyldihydrolipoyl)lysine (R10998, EC 2.3.1.168). Catalysed by 2-oxoisovalerate dehydrogenase E2 component (dihydrolipoyl transacylase): bkdB (KS03_3385).
* Enzyme N6-(dihydrolipoyl)lysine => Enzyme N6-(lipoyl)lysine. Enzyme N6-(dihydrolipoyl)lysine + NAD+ <=> Enzyme N6-(lipoyl)lysine + NADH + H+ (R07618, EC 1.8.1.4). Catalysed by dihydrolipoyl dehydrogenase: lpdA (KS03_2847), lpdA (KS03_3247), lpdA (KS03_3384).
* Propanoate <=> Propanoyl phosphate. ATP + Propanoate <=> ADP + Propanoyl phosphate (R01353, EC 2.7.2.1). Catalysed by acetate kinase: ackA (KS03_3888).
* Propenoyl-CoA => Propanoyl-CoA. Propanoyl-CoA + NADP+ <=> Propenoyl-CoA + NADPH + H+ (R00919, EC 1.3.1.-). Catalysed by acrylyl-CoA reductase (NADPH): KS03_2543.
* 3-Oxopropanoate <=> beta-Alanine. L-Alanine + 3-Oxopropanoate <=> Pyruvate + beta-Alanine (R00907, EC 2.6.1.18). Catalysed by beta-alanine--pyruvate transaminase: KS03_4605.
* beta-Alanine <=> 3-Oxopropanoate. beta-Alanine + 2-Oxoglutarate <=> 3-Oxopropanoate + L-Glutamate (R00908, EC 2.6.1.19). Catalysed by 4-aminobutyrate aminotransferase: gabT (KS03_5582).
* Acetyl-CoA => Malonyl-CoA. ATP + Acetyl-CoA + HCO3- <=> ADP + Orthophosphate + Malonyl-CoA (R00742, EC 6.4.1.2). Catalysed by acetyl-CoA carboxylase, biotin carboxylase subunit: accC (KS03_1436), KS03_4630; acetyl-CoA carboxylase carboxyl transferase subunit alpha: accA (KS03_3179); acetyl-CoA carboxylase carboxyl transferase subunit beta: accD (KS03_5071); acetyl-CoA carboxylase biotin carboxyl carrier protein: accB (KS03_1437), KS03_4631.
* (S)-Methylmalonate semialdehyde => Propanoyl-CoA. (S)-Methylmalonate semialdehyde + CoA + NAD+ <=> Propanoyl-CoA + CO2 + NADH + H+ (R00935, EC 1.2.1.27). Catalysed by malonate-semialdehyde dehydrogenase (acetylating) / methylmalonate-semialdehyde dehydrogenase: mmsA.
* Succinate <=> Succinyl-CoA. ATP + Succinate + CoA <=> ADP + Orthophosphate + Succinyl-CoA (R00405, EC 6.2.1.5). Catalysed by succinyl-CoA synthetase alpha subunit: sucD (KS03_447); succinyl-CoA synthetase beta subunit: sucC (KS03_448).
* 2-Hydroxybutanoic acid <=> 2-Oxobutanoate. 2-Hydroxybutanoic acid + NAD+ <=> 2-Oxobutanoate + NADH + H+ (R01000, EC 1.1.1.27). Catalysed by L-lactate dehydrogenase: ldh (KS03_4002).
* Glycerone phosphate => Methylglyoxal. Glycerone phosphate <=> Methylglyoxal + Orthophosphate (R01016, EC 4.2.3.3). Catalysed by methylglyoxal synthase: mgsA (KS03_77).

Name of this pathway: Propanoate metabolism - Burkholderia glumae LMG 2196 = ATCC 33617
KEGG pathway bgu00640
Class: Metabolism > Carbohydrate metabolism

Modules complete in this genome:
* Methylcitrate cycle (M00982)
